Path2Models BMID000000141304: Histidine metabolism
Organism: Escherichia coli (strain K12 / DH10B)
10 reactions and 8 genes.
The model assigns no subsystems; reactions are grouped by the KEGG pathway of their KEGG reaction, so a group may be only a fragment of its pathway. Arrows are two-way because the pipeline did not curate directions.

- ATP + 5-phosphoribosyl diphosphate <-> diphosphate(3-) + 1-(5-phospho-D-ribosyl)-ATP in the intracellular. 1-(5-phospho-D-ribosyl)-ATP:diphosphate phospho-alpha-D-ribosyl-transferase (EC 2.4.2.17), encoded by ECDH10B_2167.
- H(+) + diphosphate(3-) + 1-(5-phosphoribosyl)-5'-AMP <-> 1-(5-phospho-D-ribosyl)-ATP + H2O in the intracellular. Phosphoribosyl-ATP pyrophosphohydrolase (EC 3.6.1.31), encoded by ECDH10B_2174.
- 3-(imidazol-4-yl)-2-oxopropyl phosphate(2-) + L-glutamate <-> L-histidinol phosphate(1-) + 2-oxoglutarate in the intracellular. 5-Amino-2-oxopentanoate:2-oxoglutarate aminotransferase (EC 2.6.1.9), encoded by ECDH10B_2169.
- L-histidinol(1+) + phosphate <-> L-histidinol phosphate(1-) + H2O in the intracellular. L-Histidinol-phosphate phosphohydrolase (EC 3.1.3.15), encoded by ECDH10B_2170.
- 3-(imidazol-4-yl)-2-oxopropyl phosphate(2-) + H2O <-> D-erythro-1-(imidazol-4-yl)glycerol 3-phosphate(2-) in the intracellular. D-erythro-1-(Imidazol-4-yl)glycerol 3-phosphate hydro-lyase (EC 4.2.1.19), encoded by ECDH10B_2170.
- H(+) + D-erythro-1-(imidazol-4-yl)glycerol 3-phosphate(2-) + 5-amino-1-(5-phospho-D-ribosyl)imidazole-4-carboxamide(2-) + L-glutamate <-> 5-[(5-phospho-1-deoxy-D-ribulos-1-ylimino)methylamino]-1-(5-phospho-D-ribosyl)imidazole-4-carboxamide + L-glutamine zwitterion in the intracellular. R04558 (EC 2.4.2.-, 4.1.3.-), encoded by ECDH10B_2173 or ECDH10B_2171.
- 1-(5-phospho-D-ribosyl)-5-[(5-phospho-D-ribosylamino)methylideneamino]imidazole-4-carboxamide(4-) <-> 5-[(5-phospho-1-deoxy-D-ribulos-1-ylimino)methylamino]-1-(5-phospho-D-ribosyl)imidazole-4-carboxamide in the intracellular. N-(5'-Phospho-D-ribosylformimino)-5-amino-1- (5''-phospho-D-ribosyl)-4-imidazolecarboxamide ketol-isomerase (EC 5.3.1.16), encoded by ECDH10B_2172.
- 1-(5-phospho-D-ribosyl)-5-[(5-phospho-D-ribosylamino)methylideneamino]imidazole-4-carboxamide(4-) <-> 1-(5-phosphoribosyl)-5'-AMP + H2O in the intracellular. 1-(5-phospho-D-ribosyl)-AMP 1,6-hydrolase (EC 3.5.4.19), encoded by ECDH10B_2174.
- H2O + L-histidinal + NAD(+) <-> 2 H(+) + NADH(2-) + L-histidine zwitterion in the intracellular. L-histidinal:NAD+ oxidoreductase (EC 1.1.1.23), encoded by ECDH10B_2168.
- H(+) + NADH(2-) + L-histidinal <-> L-histidinol(1+) + NAD(+) in the intracellular. L-Histidinol:NAD+ oxidoreductase (EC 1.1.1.23), encoded by ECDH10B_2168.

Genes: ECDH10B_2167, ECDH10B_2168, ECDH10B_2170, ECDH10B_2169, ECDH10B_2172, ECDH10B_2174, ECDH10B_2173, ECDH10B_2171